Amino sugar and nucleotide sugar metabolism in Chlamydia trachomatis L2b/Ams3
Subsystem of Path2Models BMID000000142735, a genome-scale metabolic model of Chlamydia trachomatis L2b/Ams3. It holds 11 reactions and 16 genes.
The model assigns no subsystems; reactions are grouped by the KEGG pathway of their KEGG reaction, so a group may be only a fragment of its pathway. Arrows are two-way because the pipeline did not curate directions.

1. Phosphoenolpyruvate:UDP-N-acetyl-D-glucosamine 1-carboxyvinyl-transferase (MNXR55980_i), EC 2.5.1.7
   UDP-N-acetyl-alpha-D-glucosamine(2-) + phosphoenolpyruvate <-> UDP-N-acetyl-3-O-(1-carboxylatovinyl)-alpha-D-glucosamine + phosphate  (intracellular)
   Genes: L2BAMS3_00474 or MetaCyc_GJU4_482_MONOMER
   KEGG R00660

2. UDP-N-acetylmuramate:NADP+ oxidoreductase (MNXR56251_i), EC 1.1.1.158
   H(+) + NADH(2-) + UDP-N-acetyl-3-O-(1-carboxylatovinyl)-alpha-D-glucosamine <-> UDP-N-acetyl-alpha-D-muramate + NAD(+)  (intracellular)
   Genes: L2BAMS3_00884
   KEGG R03191

3. UDP-N-acetylmuramate:NADP+ oxidoreductase (MNXR55988_i), EC 1.1.1.158
   H(+) + UDP-N-acetyl-3-O-(1-carboxylatovinyl)-alpha-D-glucosamine + NADPH <-> NADP(+) + UDP-N-acetyl-alpha-D-muramate  (intracellular)
   Genes: L2BAMS3_00884 or MetaCyc_GJU4_885_MONOMER
   KEGG R03192

4. alpha-D-Glucose 6-phosphate ketol-isomerase (MNXR35757_i), EC 5.3.1.9
   beta-D-fructofuranose 6-phosphate(2-) <-> alpha-D-glucose 6-phosphate(2-)  (intracellular)
   Genes: L2BAMS3_00391 or MetaCyc_GJU4_399_MONOMER
   KEGG R02740

5. alpha-D-Glucose 1-phosphate 1,6-phosphomutase (MNXR34277_i), EC 5.4.2.10, 5.4.2.2, 5.4.2.5, 5.4.2.6, 5.4.2.8
   alpha-D-glucose 6-phosphate(2-) <-> alpha-D-glucose 1-phosphate(2-)  (intracellular)
   Genes: MetaCyc_GJU4_309_MONOMER
   KEGG R00959

6. ATP:alpha-D-glucose-1-phosphate adenylyltransferase (MNXR33815_i), EC 2.7.7.27
   H(+) + ATP + alpha-D-glucose 1-phosphate(2-) <-> diphosphate(3-) + ADP-D-glucose  (intracellular)
   Genes: L2BAMS3_00513 or MetaCyc_GJU4_519_MONOMER
   KEGG R00948

7. UTP:N-acetyl-alpha-D-glucosamine-1-phosphate uridylyltransferase (MNXR5200_i), EC 2.7.7.23
   H(+) + diphosphate(3-) + UDP-N-acetyl-alpha-D-glucosamine(2-) <-> H(+) + UTP (3-) + N-acetyl-alpha-D-glucosamine 1-phosphate(2-)  (intracellular)
   Genes: L2BAMS3_00755 or MetaCyc_GJU4_756_MONOMER
   KEGG R00416

8. Acetyl-CoA:D-glucosamine-1-phosphate N-acetyltransferase (MNXR2417_i), EC 2.3.1.157
   H(+) + CoA + N-acetyl-alpha-D-glucosamine 1-phosphate(2-) <-> acetyl-CoA(4-) + alpha-D-glucosamine 1-phosphate(1-)  (intracellular)
   Genes: MetaCyc_GJU4_662_MONOMER
   KEGG R05332

9. D-Glucosamine 1-phosphate 1,6-phosphomutase (MNXR4183_i), EC 5.4.2.10, 5.4.2.2
   alpha-D-glucosamine 1-phosphate(1-) <-> 2-ammonio-2-deoxy-D-glucopyranose 6-phosphate(1-)  (intracellular)
   Genes: L2BAMS3_00867 or MetaCyc_GJU4_868_MONOMER
   KEGG R02060

10. L-glutamine:D-fructose-6-phosphate isomerase (deaminating) (MNXR37162_i), EC 2.6.1.16
   L-glutamine zwitterion + beta-D-fructofuranose 6-phosphate(2-) <-> 2-ammonio-2-deoxy-D-glucopyranose 6-phosphate(1-) + L-glutamate  (intracellular)
   Genes: L2BAMS3_00868 or MetaCyc_GJU4_869_MONOMER
   KEGG R00768

11. D-glucosamine-6-phosphate aminohydrolase (ketol isomerizing) (MNXR37125_i), EC 3.5.99.6
   H2O + 2-ammonio-2-deoxy-D-glucopyranose 6-phosphate(1-) <-> NH4(+) + beta-D-fructofuranose 6-phosphate(2-)  (intracellular)
   Genes: L2BAMS3_00868
   KEGG R00765